2-Oxocarboxylic acid metabolism - Clostridium diolis
KEGG pathway cdy01210
Organism: Clostridium diolis (Prokaryotes > Bacteria > Clostridia > Clostridium)
The steps and any description are KEGG's general ones. This genome's genes are matched to them by orthology.
Class: Pathway map

## Valine/isoleucine biosynthesis, pyruvate => valine / 2-oxobutanoate => isoleucine (module M00019, complete in this genome)
(1) Pyruvate => (S)-2-Acetolactate. (S)-2-Acetolactate + CO2 <=> 2 Pyruvate (R00226, EC 2.2.1.6). Catalysed by acetolactate synthase I/II/III large subunit: ilvB (F3K33_01250), F3K33_13225, ilvB (F3K33_13385), F3K33_13790, F3K33_14535; acetolactate synthase I/III small subunit: ilvN (F3K33_01225), ilvN (F3K33_13390).
(2) (S)-2-Acetolactate <=> 3-Hydroxy-3-methyl-2-oxobutanoic acid (R05071, EC 1.1.1.86). Catalysed by ketol-acid reductoisomerase: ilvC (F3K33_01255).
(3) 3-Hydroxy-3-methyl-2-oxobutanoic acid => (R)-2,3-Dihydroxy-3-methylbutanoate. (R)-2,3-Dihydroxy-3-methylbutanoate + NADP+ <=> 3-Hydroxy-3-methyl-2-oxobutanoic acid + NADPH + H+ (R04440, EC 1.1.1.86). Catalysed by ketol-acid reductoisomerase: ilvC.
* Alternative to steps 2-3: (S)-2-Acetolactate => (R)-2,3-Dihydroxy-3-methylbutanoate. (R)-2,3-Dihydroxy-3-methylbutanoate + NADP+ <=> (S)-2-Acetolactate + NADPH + H+ (R04439, EC 1.1.1.86). Catalysed by ketol-acid reductoisomerase: ilvC.
(4) (R)-2,3-Dihydroxy-3-methylbutanoate => 3-Methyl-2-oxobutanoic acid. (R)-2,3-Dihydroxy-3-methylbutanoate <=> 3-Methyl-2-oxobutanoic acid + H2O (R04441, EC 4.2.1.9). Catalysed by dihydroxy-acid dehydratase: ilvD (F3K33_07840), F3K33_20950, F3K33_21110.
(5) 3-Methyl-2-oxobutanoic acid <=> L-Valine. L-Valine + 2-Oxoglutarate <=> 3-Methyl-2-oxobutanoic acid + L-Glutamate (R01214, EC 2.6.1.42). Catalysed by branched-chain amino acid aminotransferase: F3K33_05470, F3K33_22065.
(6) New starting compound: 2-Oxobutanoate => (S)-2-Aceto-2-hydroxybutanoate. Pyruvate + 2-Oxobutanoate <=> (S)-2-Aceto-2-hydroxybutanoate + CO2 (R08648, EC 2.2.1.6). Catalysed by acetolactate synthase I/II/III large subunit: ilvB, F3K33_13225, F3K33_13790, F3K33_14535; acetolactate synthase I/III small subunit: ilvN.
(7) (S)-2-Aceto-2-hydroxybutanoate <=> (R)-3-Hydroxy-3-methyl-2-oxopentanoate (R05069, EC 1.1.1.86). Catalysed by ketol-acid reductoisomerase: ilvC.
(8) (R)-3-Hydroxy-3-methyl-2-oxopentanoate => (R)-2,3-Dihydroxy-3-methylpentanoate. (R)-2,3-Dihydroxy-3-methylpentanoate + NADP+ <=> (R)-3-Hydroxy-3-methyl-2-oxopentanoate + NADPH + H+ (R05068, EC 1.1.1.86). Catalysed by ketol-acid reductoisomerase: ilvC.
(9) (R)-2,3-Dihydroxy-3-methylpentanoate => (S)-3-Methyl-2-oxopentanoic acid. (R)-2,3-Dihydroxy-3-methylpentanoate <=> (S)-3-Methyl-2-oxopentanoic acid + H2O (R05070, EC 4.2.1.9). Catalysed by dihydroxy-acid dehydratase: ilvD, F3K33_20950, F3K33_21110.
(10) (S)-3-Methyl-2-oxopentanoic acid <=> L-Isoleucine. L-Isoleucine + 2-Oxoglutarate <=> (S)-3-Methyl-2-oxopentanoic acid + L-Glutamate (R02199, EC 2.6.1.42). Catalysed by branched-chain amino acid aminotransferase: F3K33_05470, F3K33_22065.

## Ornithine biosynthesis, glutamate => ornithine (module M00028, complete in this genome)
(1) L-Glutamate => N-Acetyl-L-glutamate. Acetyl-CoA + L-Glutamate <=> CoA + N-Acetyl-L-glutamate (R00259, EC 2.3.1.1). Catalysed by glutamate N-acetyltransferase / amino-acid N-acetyltransferase: argJ (F3K33_23095); N-acetylglutamate synthase: F3K33_14785.
(2) N-Acetyl-L-glutamate => N-Acetyl-L-glutamate 5-phosphate. ATP + N-Acetyl-L-glutamate <=> ADP + N-Acetyl-L-glutamate 5-phosphate (R02649, EC 2.7.2.8). Catalysed by acetylglutamate kinase: argB (F3K33_23100).
(3) N-Acetyl-L-glutamate 5-phosphate => N-Acetyl-L-glutamate 5-semialdehyde. N-Acetyl-L-glutamate 5-semialdehyde + Orthophosphate + NADP+ <=> N-Acetyl-L-glutamate 5-phosphate + NADPH + H+ (R03443, EC 1.2.1.38). Catalysed by N-acetyl-gamma-glutamyl-phosphate reductase: F3K33_23090.
(4) N-Acetyl-L-glutamate 5-semialdehyde => N-Acetylornithine. N-Acetylornithine + 2-Oxoglutarate <=> N-Acetyl-L-glutamate 5-semialdehyde + L-Glutamate (R02283, EC 2.6.1.11). Catalysed by acetylornithine/N-succinyldiaminopimelate aminotransferase: F3K33_23105.
(5) N-Acetylornithine => L-Ornithine. N-Acetylornithine + L-Glutamate <=> L-Ornithine + N-Acetyl-L-glutamate (R02282, EC 2.3.1.35). Catalysed by glutamate N-acetyltransferase / amino-acid N-acetyltransferase: argJ.

## Leucine biosynthesis, 2-oxoisovalerate => 2-oxoisocaproate (module M00432, complete in this genome)
(1) 3-Methyl-2-oxobutanoic acid + Acetyl-CoA => alpha-Isopropylmalate. alpha-Isopropylmalate + CoA <=> Acetyl-CoA + 3-Methyl-2-oxobutanoic acid + H2O (R01213, EC 2.3.3.13). Catalysed by 2-isopropylmalate synthase: F3K33_01230, F3K33_10860.
(2) alpha-Isopropylmalate => (2R,3S)-3-Isopropylmalate. alpha-Isopropylmalate <=> 2-Isopropylmaleate + H2O (R03968, EC 4.2.1.33). Catalysed by 3-isopropylmalate/(R)-2-methylmalate dehydratase large subunit: leuC (F3K33_01235); 3-isopropylmalate/(R)-2-methylmalate dehydratase small subunit: leuD (F3K33_01240). Then: (2R,3S)-3-Isopropylmalate <=> 2-Isopropylmaleate + H2O (R04001, EC 4.2.1.33). Catalysed by 3-isopropylmalate/(R)-2-methylmalate dehydratase large subunit: leuC; 3-isopropylmalate/(R)-2-methylmalate dehydratase small subunit: leuD.
(3) (2R,3S)-3-Isopropylmalate => 4-Methyl-2-oxopentanoate. (2R,3S)-3-Isopropylmalate + NAD+ <=> (2S)-2-Isopropyl-3-oxosuccinate + NADH + H+ (R04426, EC 1.1.1.85). Catalysed by 3-isopropylmalate dehydrogenase: leuB (F3K33_01245). Then: 4-Methyl-2-oxopentanoate + CO2 <=> (2S)-2-Isopropyl-3-oxosuccinate (R01652). Non-enzymatic.

## Citrate cycle, first carbon oxidation, oxaloacetate => 2-oxoglutarate (module M00010, partly present)
(1) Oxaloacetate + Acetyl-CoA => Citrate. Reaction R00351. No gene is listed for this step.
(2) Citrate => Isocitrate. Citrate <=> cis-Aconitate + H2O (R01325, EC 4.2.1.3). Catalysed by aconitate hydratase: F3K33_00400. Then: Isocitrate <=> cis-Aconitate + H2O (R01900, EC 4.2.1.3). Catalysed by aconitate hydratase: F3K33_00400. Alternatively: Citrate <=> Isocitrate (R01324, EC 4.2.1.3). Catalysed by aconitate hydratase: F3K33_00400.
(3) Isocitrate => 2-Oxoglutarate. Isocitrate + NADP+ <=> Oxalosuccinate + NADPH + H+ (R01899, EC 1.1.1.42). Catalysed by isocitrate dehydrogenase: F3K33_21485. Then: Oxalosuccinate <=> 2-Oxoglutarate + CO2 (R00268, EC 1.1.1.42). Catalysed by isocitrate dehydrogenase: F3K33_21485. Alternatively: Isocitrate + NADP+ <=> 2-Oxoglutarate + CO2 + NADPH + H+ (R00267, EC 1.1.1.42). Catalysed by isocitrate dehydrogenase: F3K33_21485.

## Isoleucine biosynthesis, pyruvate => 2-oxobutanoate (module M00535, partly present)
(1) Pyruvate => (R)-2-Methylmalate. Reaction R07399. No gene is listed for this step.
(2) (R)-2-Methylmalate => 2-Methylmaleate. (R)-2-Methylmalate <=> 2-Methylmaleate + H2O (R03896, EC 4.2.1.35). Catalysed by 3-isopropylmalate/(R)-2-methylmalate dehydratase large subunit: leuC; 3-isopropylmalate/(R)-2-methylmalate dehydratase small subunit: leuD.
(3) 2-Methylmaleate => D-erythro-3-Methylmalate. 2-Methylmaleate + H2O <=> D-erythro-3-Methylmalate (R03898, EC 4.2.1.35). Catalysed by 3-isopropylmalate/(R)-2-methylmalate dehydratase large subunit: leuC; 3-isopropylmalate/(R)-2-methylmalate dehydratase small subunit: leuD.
(4) D-erythro-3-Methylmalate => 2-Oxobutanoate. 2-Oxobutanoate + CO2 + NADH + H+ <=> D-erythro-3-Methylmalate + NAD+ (R00994, EC 1.1.1.85). Catalysed by 3-isopropylmalate dehydrogenase: leuB.

## Further reactions
* L-Aspartate => 4-Phospho-L-aspartate. ATP + L-Aspartate <=> ADP + 4-Phospho-L-aspartate (R00480, EC 2.7.2.4). Catalysed by aspartate kinase: dapG (F3K33_06505), F3K33_21525.
* 4-Phospho-L-aspartate => L-Aspartate 4-semialdehyde. L-Aspartate 4-semialdehyde + Orthophosphate + NADP+ <=> 4-Phospho-L-aspartate + NADPH + H+ (R02291, EC 1.2.1.11). Catalysed by aspartate-semialdehyde dehydrogenase: asd (F3K33_03080), F3K33_08905.
* Links 2-Oxoglutarate + L-Phenylalanine and L-Glutamate + Phenylpyruvate. L-Phenylalanine + 2-Oxoglutarate <=> Phenylpyruvate + L-Glutamate (R00694, EC 2.6.1.1). Catalysed by aspartate aminotransferase: F3K33_11490, F3K33_22075; aspartate aminotransferase: F3K33_24465.
* Links 2-Oxoglutarate + L-Tyrosine and L-Glutamate + 3-(4-Hydroxyphenyl)pyruvate. L-Tyrosine + 2-Oxoglutarate <=> 3-(4-Hydroxyphenyl)pyruvate + L-Glutamate (R00734, EC 2.6.1.1). Catalysed by aspartate aminotransferase: F3K33_11490, F3K33_22075; aspartate aminotransferase: F3K33_24465.
* 2-Oxoglutarate => Succinyl-CoA. 2 Reduced ferredoxin + Succinyl-CoA + CO2 + 2 H+ <=> 2 Oxidized ferredoxin + 2-Oxoglutarate + CoA (R01197, EC 1.2.7.11, 1.2.7.3). Catalysed by 2-oxoglutarate/2-oxoacid ferredoxin oxidoreductase subunit alpha: F3K33_18545, F3K33_20685; 2-oxoglutarate/2-oxoacid ferredoxin oxidoreductase subunit beta: F3K33_18550, F3K33_20680.
* Pyruvate => Acetyl-CoA. 2 Reduced ferredoxin + Acetyl-CoA + CO2 + 2 H+ <=> 2 Oxidized ferredoxin + Pyruvate + CoA (R01196, EC 1.2.7.1, 1.2.7.11). Catalysed by 2-oxoglutarate/2-oxoacid ferredoxin oxidoreductase subunit alpha: F3K33_18545, F3K33_20685; 2-oxoglutarate/2-oxoacid ferredoxin oxidoreductase subunit beta: F3K33_18550, F3K33_20680; pyruvate-ferredoxin/flavodoxin oxidoreductase: nifJ (F3K33_07550), nifJ (F3K33_09190), nifJ (F3K33_22085).
* Pyruvate => Acetyl-CoA. Pyruvate + CoA + Oxidized flavodoxin <=> Acetyl-CoA + CO2 + Reduced flavodoxin (R10866, EC 1.2.8.1). Catalysed by pyruvate-ferredoxin/flavodoxin oxidoreductase: nifJ.
* 2-Oxobutanoate <=> (S)-2-Aminobutanoate. (S)-2-Aminobutanoate + 2-Oxoglutarate <=> 2-Oxobutanoate + L-Glutamate (R10991, EC 2.6.1.42). Catalysed by branched-chain amino acid aminotransferase: F3K33_05470, F3K33_22065.
* Oxaloacetate <=> L-Aspartate. L-Aspartate + 2-Oxoglutarate <=> Oxaloacetate + L-Glutamate (R00355, EC 2.6.1.1). Catalysed by aspartate aminotransferase: F3K33_11490, F3K33_22075; aspartate aminotransferase: F3K33_24465.
* alpha-Isopropylmalate => (2R,3S)-3-Isopropylmalate. (2R,3S)-3-Isopropylmalate <=> alpha-Isopropylmalate (R10170, EC 4.2.1.33). Catalysed by 3-isopropylmalate/(R)-2-methylmalate dehydratase large subunit: leuC; 3-isopropylmalate/(R)-2-methylmalate dehydratase small subunit: leuD.
* (2R,3S)-3-Isopropylmalate => 4-Methyl-2-oxopentanoate. (2R,3S)-3-Isopropylmalate + NAD+ <=> 4-Methyl-2-oxopentanoate + CO2 + NADH + H+ (R10052, EC 1.1.1.85). Catalysed by 3-isopropylmalate dehydrogenase: leuB.
* 4-Methyl-2-oxopentanoate <=> L-Leucine. L-Leucine + 2-Oxoglutarate <=> 4-Methyl-2-oxopentanoate + L-Glutamate (R01090, EC 2.6.1.42). Catalysed by branched-chain amino acid aminotransferase: F3K33_05470, F3K33_22065.
* 2-(2'-Methylthio)ethylmalic acid <=> 3-(2'-Methylthio)ethylmalic acid (R08620, EC 4.2.1.170). Catalysed by 3-isopropylmalate/(R)-2-methylmalate dehydratase large subunit: leuC.
* Links 2-Oxo-5-methylthiopentanoic acid and Homomethionine. 2-Oxo-5-methylthiopentanoic acid + L-Amino acid <=> Homomethionine + 2-Oxo acid (R08622, EC 2.6.1.-). Catalysed by branched-chain amino acid aminotransferase: F3K33_05470, F3K33_22065.
* 2-(3'-Methylthio)propylmalic acid <=> 3-(3'-Methylthio)propylmalic acid (R08624, EC 4.2.1.170). Catalysed by 3-isopropylmalate/(R)-2-methylmalate dehydratase large subunit: leuC.
* Links 2-Oxo-6-methylthiohexanoic acid and Dihomomethionine. 2-Oxo-6-methylthiohexanoic acid + L-Amino acid <=> Dihomomethionine + 2-Oxo acid (R08626, EC 2.6.1.-). Catalysed by branched-chain amino acid aminotransferase: F3K33_05470, F3K33_22065.
* 2-(4'-Methylthio)butylmalic acid <=> 3-(4'-Methylthio)butylmalic acid (R08628, EC 4.2.1.170). Catalysed by 3-isopropylmalate/(R)-2-methylmalate dehydratase large subunit: leuC.
* 2-(5'-Methylthio)pentylmalic acid <=> 3-(5'-Methylthio)pentylmalic acid (R08634, EC 4.2.1.170). Catalysed by 3-isopropylmalate/(R)-2-methylmalate dehydratase large subunit: leuC.
* 2-(6'-Methylthio)hexylmalic acid <=> 3-(6'-Methylthio)hexylmalic acid (R08641, EC 4.2.1.170). Catalysed by 3-isopropylmalate/(R)-2-methylmalate dehydratase large subunit: leuC.
* 2-(7'-Methylthio)heptylmalic acid <=> 3-(7'-Methylthio)heptylmalic acid (R08645, EC 4.2.1.170). Catalysed by 3-isopropylmalate/(R)-2-methylmalate dehydratase large subunit: leuC.

## Modules complete in this genome
* Valine/isoleucine biosynthesis, pyruvate => valine / 2-oxobutanoate => isoleucine (M00019)
* Ornithine biosynthesis, glutamate => ornithine (M00028)
* Leucine biosynthesis, 2-oxoisovalerate => 2-oxoisocaproate (M00432)
* Pyruvate oxidation, pyruvate => acetyl-CoA (M00307)
